Lysine biosynthesis in Enterococcus faecalis (strain 62)
Subsystem of Path2Models BMID000000142826, a genome-scale metabolic model of Enterococcus faecalis (strain 62). It holds 15 reactions and 13 genes.
The model assigns no subsystems; reactions are grouped by the KEGG pathway of their KEGG reaction, so a group may be only a fragment of its pathway. Arrows are two-way because the pipeline did not curate directions.

1. ATP:L-aspartate 4-phosphotransferase (MNXR861_i), EC 2.7.2.4
   ATP + L-aspartate(1-) <-> 4-phosphonato-L-aspartic acid(2-) + ADP  (intracellular)
   Genes: EF62_0701

2. L-Aspartate-4-semialdehyde:NADP+ oxidoreductase (phosphorylating) (MNXR832_i), EC 1.2.1.11
   H(+) + 4-phosphonato-L-aspartic acid(2-) + NADPH <-> L-aspartate 4-semialdehyde + NADP(+) + phosphate  (intracellular)
   Genes: EF62_1628

3. L-Homoserine:NAD+ oxidoreductase (MNXR3044_i), EC 1.1.1.3
   H(+) + NADH(2-) + L-aspartate 4-semialdehyde <-> L-homoserine zwitterion + NAD(+)  (intracellular)
   Genes: EF62_2640

4. L-homoserine:NADP+ oxidoreductase (MNXR3045_i), EC 1.1.1.3
   H(+) + L-aspartate 4-semialdehyde + NADPH <-> L-homoserine zwitterion + NADP(+)  (intracellular)
   Genes: EF62_2640

5. 2,3,4,5-Tetrahydrodipicolinate:NADP+ oxidoreductase (MNXR1556_i), EC 1.3.1.26
   H(+) + NADPH + (S)-2,3-dihydrodipicolinate <-> (S)-2,3,4,5-tetrahydrodipicolinate(2-) + NADP(+)  (intracellular)
   Genes: EF62_1936

6. 2,3,4,5-Tetrahydrodipicolinate:NAD+ oxidoreductase (MNXR15595_i), EC 1.3.1.26
   H(+) + NADH(2-) + (S)-2,3-dihydrodipicolinate <-> (S)-2,3,4,5-tetrahydrodipicolinate(2-) + NAD(+)  (intracellular)
   Genes: EF62_1936

7. Acetyl-CoA:L-2,3,4,5-tetrahydrodipicolinate N2-acetyltransferase (MNXR7835_i), EC 2.3.1.89
   H2O + acetyl-CoA(4-) + (S)-2,3,4,5-tetrahydrodipicolinate(2-) <-> CoA + (S)-2-acetamido-6-oxopimelate(2-)  (intracellular)
   Genes: EF62_1584

8. R04467 (MNXR36038_i), EC 2.6.1.-
   (S)-2-acetamido-6-oxopimelate(2-) + L-glutamate <-> N-acetyl-LL-2,6-diaminopimelate(1-) + 2-oxoglutarate  (intracellular)
   Genes: EF62_2082

9. N6-Acetyl-LL-2,6-diaminoheptanedioate amidohydrolase (MNXR6536_i), EC 3.5.1.47
   acetate + (2S,6S)-2,6-diaminopimelic acid dizwitterion <-> N-acetyl-LL-2,6-diaminopimelate(1-) + H2O  (intracellular)
   Genes: EF62_1585

10. L-aspartate-4-semialdehyde hydro-lyase [adding pyruvate and cyclizing; (2S,4S)-4-hydroxy-2,3,4,5-tetrahydrodipicolinate-forming] (MNXR61396_i), EC 4.3.3.-, 4.3.3.7
   pyruvate + L-aspartate 4-semialdehyde <-> H(+) + H2O + (4S)-4-hydroxy-2,3,4,5-tetrahydro-(2S)-dipicolinate  (intracellular)
   Genes: EF62_1629

11. UDP-N-acetylmuramoyl-L-alanyl-D-glutamyl-meso-2,6-diaminoheptanedioate:D-alanyl-D-alanine ligase(ADP-forming) (MNXR5251_i), EC 6.3.2.10, 6.3.2.15
   H(+) + UDP-N-acetylmuramoyl-L-alanyl-D-glutamyl-6-carboxy-L-lysyl-D-alanyl-D-alanine + ADP + phosphate <-> UDP-N-acetylmuramoyl-L-alanyl-D-gamma-glutamyl-meso-2,6-diaminoheptanedioate(4-) + ATP + D-alanyl-D-alanine  (intracellular)
   Genes: EF62_1217

12. UDP-N-acetylmuramoyl-L-alanyl-D-glutamate:(L)-meso-2,6-diaminoheptanedioate gamma-ligase (ADP-forming) (MNXR5186_i), EC 6.3.2.13
   H(+) + UDP-N-acetylmuramoyl-L-alanyl-D-gamma-glutamyl-meso-2,6-diaminoheptanedioate(4-) + ADP + phosphate <-> ATP + meso-2,6-diaminopimelic acid dizwitterion + UDP-N-acetylmuramoyl-L-alanyl-D-glutamate(4-)  (intracellular)
   Genes: EF62_2753

13. LL-2,6-Diaminoheptanedioate 2-epimerase (MNXR1432_i), EC 5.1.1.7
   (2S,6S)-2,6-diaminopimelic acid dizwitterion <-> meso-2,6-diaminopimelic acid dizwitterion  (intracellular)
   Genes: EF62_0786

14. meso-2,6-diaminoheptanedioate carboxy-lyase (L-lysine-forming) (MNXR1430_i), EC 4.1.1.20
   H(+) + meso-2,6-diaminopimelic acid dizwitterion <-> CO(2) + L-lysinium(1+)  (intracellular)
   Genes: EF62_1884

15. N-Succinyl-LL-2,6-diaminoheptanedioate amidohydrolase (MNXR4792_i), EC 3.5.1.18
   succinate(2-) + (2S,6S)-2,6-diaminopimelic acid dizwitterion <-> N-(3-carboxylatopropionyl)-LL-2,6-diaminopimelate(2-) + H2O  (intracellular)
   Genes: EF62_0249

Genes: EF62_0701, EF62_1628, EF62_2640, EF62_1217, EF62_1629, EF62_1936, EF62_1584, EF62_2082, EF62_1585, EF62_0249, EF62_0786, EF62_1884, EF62_2753